Riboflavin metabolism in Pyrococcus horikoshii (strain ATCC 700860 / DSM 12428 / JCM 9974 / NBRC 100139 / OT-3)
Subsystem of Path2Models BMID000000141033, a genome-scale metabolic model of Pyrococcus horikoshii (strain ATCC 700860 / DSM 12428 / JCM 9974 / NBRC 100139 / OT-3). It holds 10 reactions and 5 genes.
The model assigns no subsystems; reactions are grouped by the KEGG pathway of their KEGG reaction, so a group may be only a fragment of its pathway. Arrows are two-way because the pipeline did not curate directions.

- H(+) + CDP + flavin mononucleotide <=> riboflavin + CTP(3-) in the intracellular. CTP:riboflavin 5'-phosphotransferase (EC 2.7.1.161), encoded by PH_RS03085 [PH0660] or MetaCyc_GJWR_652_MONOMER.
- H(+) + flavin mononucleotide + ADP <=> riboflavin + ATP in the intracellular. ATP:riboflavin 5'-phosphotransferase (EC 2.7.1.26), encoded by PH_RS03085 [PH0660].
- H(+) + riboflavin + 5-amino-6-(D-ribitylamino)uracil <=> H(+) + 2 6,7-dimethyl-8-(1-D-ribityl)lumazine in the intracellular. 6,7-Dimethyl-8-(1-D-ribityl)lumazine:6,7-dimethyl-8-(1-D-ribityl)lumazine 2,3-butanediyltransferase (EC 2.5.1.9), no gene assigned.
- H(+) + 6,7-dimethyl-8-(1-D-ribityl)lumazine + 2 H2O + phosphate <=> H(+) + 1-deoxy-L-glycero-tetrulose 4-phosphate + 5-amino-6-(D-ribitylamino)uracil in the intracellular. 5-amino-6-(D-ribitylamino)uracil butanedionetransferase (EC 2.5.1.78, 2.5.1.9), no gene assigned.
- 5-amino-6-(D-ribitylamino)uracil + phosphate <=> 5-amino-6-(5-phospho-D-ribitylamino)uracil + H2O in the intracellular. R07280 (EC 3.1.3.-), no gene assigned.
- H(+) + 1-deoxy-L-glycero-tetrulose 4-phosphate + formate <=> D-ribulose 5-phosphate(2-) in the intracellular. D-ribulose 5-phosphate formate-lyase (L-3,4-dihydroxybutan-2-one 4-phosphate-forming) (EC 4.1.99.12), no gene assigned.
- H(+) + ATP + flavin mononucleotide <=> diphosphate(3-) + FAD in the intracellular. ATP:FMN adenylyltransferase (EC 2.7.7.2), encoded by PH_RS03460 [PH0735] or MetaCyc_GJWR_732_MONOMER.
- 3 H2O + GTP <=> 2 H(+) + diphosphate(3-) + formate + 2,5-diamino-4-hydroxy-6-(5-phosphonatoribosylamino)pyrimidine(3-) in the intracellular. GTP 7,8-8,9-dihydrolase (diphosphate-forming) (EC 3.5.4.25), encoded by MetaCyc_GJWR_1785_MONOMER.
- H2O + 2-amino-5-formylamino-6-(1-D-ribosylamino)pyrimidin-4(3H)-one 5'-phosphate <=> H(+) + formate + 2,5-diamino-4-hydroxy-6-(5-phosphonatoribosylamino)pyrimidine(3-) in the intracellular. 2-amino-5-formylamino-6-(5-phospho-D-ribosylamino)pyrimidin-4(3H)-one amidohydrolase (EC 3.5.1.102), no gene assigned.
- 3 H2O + GTP <=> 2 H(+) + 2-amino-5-formylamino-6-(1-D-ribosylamino)pyrimidin-4(3H)-one 5'-phosphate + 2 phosphate in the intracellular. GTP 8,9-hydrolase (phosphate-forming) (EC 3.5.4.29), encoded by MetaCyc_GJWR_1785_MONOMER.

Genes: PH_RS03085, MetaCyc_GJWR_652_MONOMER, PH_RS03460, MetaCyc_GJWR_732_MONOMER, MetaCyc_GJWR_1785_MONOMER